Sulfur metabolism - Cellulomonas sp. PSBB021
KEGG pathway cez00920
Organism: Cellulomonas sp. PSBB021 (Prokaryotes > Bacteria > Actinomycetota > Cellulomonas)
Derived from the reference map by orthology, which does not show that the pathway is active here.
Class: Metabolism > Energy metabolism

[Cysteine biosynthesis, serine => cysteine (module M00021, complete in this genome)]
1) L-Serine => O-Acetyl-L-serine. L-Serine + Acetyl-CoA <=> O-Acetyl-L-serine + CoA (R00586, EC 2.3.1.30). Catalysed by serine O-acetyltransferase: CBP52_02375, CBP52_17080.
2) O-Acetyl-L-serine + Hydrogen sulfide => L-Cysteine. O-Acetyl-L-serine + Hydrogen sulfide <=> L-Cysteine + Acetate (R00897, EC 2.5.1.47). Catalysed by cysteine synthase: CBP52_02380.

[Assimilatory sulfate reduction, sulfate => H2S (module M00176, partly present)]
1) Sulfate <=> Adenylyl sulfate. ATP + Sulfate <=> Diphosphate + Adenylyl sulfate (R00529, EC 2.7.7.4). Catalysed by sulfate adenylyltransferase subunit 1: CBP52_05645, CBP52_08040; sulfate adenylyltransferase subunit 2: CBP52_08045, CBP52_05640; sulfate adenylyltransferase: CBP52_08070.
2) Adenylyl sulfate => 3'-Phosphoadenylyl sulfate. Reaction R00509. No gene is listed for this step.
3) 3'-Phosphoadenylyl sulfate => Sulfite. Thioredoxin + 3'-Phosphoadenylyl sulfate <=> Thioredoxin disulfide + Sulfite + Adenosine 3',5'-bisphosphate (R02021, EC 1.8.4.8). Catalysed by phosphoadenosine phosphosulfate reductase: CBP52_05635.
4) Sulfite <=> Hydrogen sulfide. Hydrogen sulfide + 3 NADP+ + 3 H2O <=> Sulfite + 3 NADPH + 3 H+ (R00858, EC 1.8.1.2). Catalysed by sulfite reductase (NADPH) flavoprotein alpha-component: CBP52_08315. Alternatively: Hydrogen sulfide + 6 Oxidized ferredoxin + 3 H2O <=> Sulfite + 6 Reduced ferredoxin + 6 H+ (R00859, EC 1.8.7.1). Catalysed by sulfite reductase (ferredoxin): CBP52_05625.

[Further reactions]
* 3'-Phosphoadenylyl sulfate => Adenylyl sulfate. 3'-Phosphoadenylyl sulfate + H2O <=> Adenylyl sulfate + Orthophosphate (R00508, EC 3.1.3.7). Catalysed by 3'(2'), 5'-bisphosphate nucleotidase: CBP52_08050.
* O-Succinyl-L-homoserine + Hydrogen sulfide => Succinate + L-Homocysteine. O-Succinyl-L-homoserine + Hydrogen sulfide <=> L-Homocysteine + Succinate (R01288, EC 2.5.1.48, 2.5.1.-). Catalysed by cystathionine gamma-synthase: CBP52_07715; O-succinylhomoserine sulfhydrylase: CBP52_10845.
* Hydrogen sulfide => Polysulfide. n Hydrogen sulfide + n Quinone <=> Polysulfide + n Hydroquinone (R10152, EC 1.8.5.4). Catalysed by sulfide:quinone oxidoreductase: CBP52_12310.
* Thiosulfate => Sulfite. Thiosulfate + Cyanide ion <=> Sulfite + Thiocyanate (R01931, EC 2.8.1.1). Catalysed by thiosulfate/3-mercaptopyruvate sulfurtransferase: CBP52_09165.
* L-Homoserine => O-Succinyl-L-homoserine. Succinyl-CoA + L-Homoserine <=> CoA + O-Succinyl-L-homoserine (R01777, EC 2.3.1.46). Catalysed by homoserine O-acetyltransferase/O-succinyltransferase: CBP52_15800.
* Alkanesulfonate => Sulfite. Alkanesulfonate + Reduced FMN + Oxygen <=> Aldehyde + FMN + Sulfite + H2O (R07210, EC 1.14.14.5). Catalysed by FMN reductase: CBP52_10430, CBP52_10760.
* Methanesulfonic acid => Sulfite. Methanesulfonic acid + Reduced FMN + Oxygen <=> FMN + Sulfite + H2O + Formaldehyde (R10206, EC 1.14.14.34, 1.14.14.5). Catalysed by FMN reductase: CBP52_10430, CBP52_10760.

[Other genes on the map]
* CBP52_11170: hypothetical protein [K15553]
* CBP52_11175: ABC transporter permease [K15554]
* CBP52_11165: hypothetical protein [K15555; EC 7.6.2.14]

[Modules complete in this genome]
* Cysteine biosynthesis, serine => cysteine (M00021)
